Model Exported from COBRA Toolbox (emilpaulitz/PCM): Selenocompound metabolism
Organism: Arabidopsis thaliana
14 reactions and 13 genes.

1. Diffusion of selenate (analogously to SO4) (Tr_SeO4)
   Selenate [cytosol] ⇌ Selenate [chloroplast]

2. ATP:selenate adenylyltransferase (R04929), EC 2.7.7.4
   Adenosine 5-triphosphate + H+, proton + Selenate → Diphosphate, Pyrophosphate + Adenylyl selenate  (chloroplast)
   Genes: APS3 [At4g14680] or APS4 [At5g43780] or APS1 [At3g22890] or APS2 [At1g19920]
   KEGG R04929; MetaNetX MNXR188836
   Note: Imported from aragem model, gpr from Uniprot

3. hydrogen selenide:NADP+ oxidoreductase (R03596), EC 1.8.1.9
   3 NADPH + 5 H+, proton + Selenite → 3 H2O, water + 3 NADP+ + Hydrogen selenide  (chloroplast)
   Genes: LOC116258435 or lcl_NC_045138.2_prot_XP_031491451.1_4848
   KEGG R03596; MetaNetX MNXR108282

4. Hydrogen-sulfide:ferredoxin oxidoreductase (R03600), EC 1.8.7.1
   3 H2O, water + 6 Oxidized ferredoxin + Hydrogen selenide ⇌ 8 H+, proton + 6 Reduced ferredoxin + Selenite  (chloroplast)
   Genes: LOC116256045
   KEGG R03600; MetaNetX MNXR104324

5. S-adenosyl-L-methionine:thiol S-methyltransferase (R04931), EC 2.1.1.9
   S-Adenosylmethionine + L-Selenocysteine ⇌ Adenosylhomocysteine + H+, proton + Se-Methyl-L-selenocysteine  (chloroplast)
   Genes: Q4VNK0
   KEGG R04931; MetaNetX MNXR195790

6. S-adenosyl-L-methionine:methaneselenol Se-methyltransferase (R09369), EC 2.1.1.-
   S-Adenosylmethionine + Methaneselenol ⇌ Adenosylhomocysteine + H+, proton + Dimethyl selenide  (chloroplast)
   KEGG R09369; MetaNetX MNXR112797

7. Se-methyl-L-selenocysteine methaneselenol-lyase (deaminating; pyruvate-forming) (R09366), EC 4.4.1.1, 4.4.1.13
   H2O, water + Se-Methyl-L-selenocysteine → Ammonia + Pyruvate + Methaneselenol  (chloroplast)
   Genes: CBL [At3g57050]
   KEGG R09366; MetaNetX MNXR191358

8. selenocystathionine L-homocysteine-lyase (deaminating) (R04941), EC 4.4.1.13
   H2O, water + L-Selenocystathionine → Ammonia + Pyruvate + Selenohomocysteine  (chloroplast)
   Genes: CBL [At3g57050]
   KEGG R04941; MetaNetX MNXR104316

9. Transport of Selenohomocysteine (Tr_SeHcys)
   Selenohomocysteine [chloroplast] → Selenohomocysteine [cytosol]

10. O3-Acetyl-L-serine acetate-lyase (adding hydrogen sulfide) (R03601), EC 2.5.1.47
   O-Acetyl-L-serine + Hydrogen selenide → Acetate + H+, proton + L-Selenocysteine  (chloroplast)
   Genes: LOC116250493 or LOC116261332 or lcl_NC_045140.1_prot_XP_031479996.1_1902
   KEGG R03601; MetaNetX MNXR152862

11. plant cystathionine gamma-synthase (SeCTHS_h), EC 2.5.1.48
   O-Phosphohomoserine + L-Selenocysteine → Orthophosphate + L-Selenocystathionine  (chloroplast)
   Genes: MTO1 [At3g01120]

Boundary reactions, cytosol, both ways: Selenate.

Boundary reactions, cytosol, leaves the system: Selenohomocysteine.

Boundary reactions, chloroplast, leaves the system: Dimethyl selenide.

Genes: LOC116258435, lcl_NC_045138.2_prot_XP_031491451.1_4848, LOC116256045, LOC116250493, LOC116261332, lcl_NC_045140.1_prot_XP_031479996.1_1902, APS3, APS4, APS1, APS2, CBL, MTO1, Q4VNK0